Nucleotide interconversion in Leuconostoc gelidum subsp gasicomitatum C122c
Subsystem of AGORA2 Leuconostoc gelidum subsp gasicomitatum C122c, a genome-scale metabolic model of Leuconostoc gelidum subsp gasicomitatum C122c, version 2.01. It holds 49 reactions and 25 genes.
Reactions are grouped by the subsystem they have in other AGORA2 strains.

- 2,3-cyclic UMP(1-) + H2O -> 3-UMP(2-) + H+ in the cytoplasm. 2,3-Cyclic UMP 3-nucleotidohydrolase (EC 3.1.4.16), encoded by C122C_RS09590. MetaNetX MNXR34.
- 2,3-Cyclic CMP + H2O -> 3-cmp + H+ in the cytoplasm. 2,3-Cyclic CMP 3-nucleotidohydrolase (EC 3.1.4.16), encoded by C122C_RS09590. MetaNetX MNXR35.
- 2,3-Cyclic AMP + H2O -> 3-AMP(2-) + H+ in the cytoplasm. 2,3-Cyclic AMP 3-nucleotidohydrolase (EC 3.1.4.16), encoded by C122C_RS09590. MetaNetX MNXR36.
- 2,3-Cyclic GMP + H2O -> 3-GMP + H+ in the cytoplasm. 2,3-Cyclic GMP 3-nucleotidohydrolase (EC 3.1.4.16), encoded by C122C_RS09590. MetaNetX MNXR37.
- Adenine + H2O + H+ -> Hypoxanthine + Ammonium in the cytoplasm. adenine deaminase (EC 3.5.4.2), encoded by C122C_RS00090. Rhea 23691; KEGG R01244; MetaNetX MNXR95443.
- AMP + ATP <-> 2 ADP in the cytoplasm. Adenylate Kinase (EC 2.7.4.3), encoded by C122C_RS09395. Rhea 12976; KEGG R00127; MetaNetX MNXR95450.
- AMP + triphosphate(5-) <-> ADP + Diphosphate in the cytoplasm. adenylate kinase (Inorganic triphosphate) (EC 2.7.4.3), encoded by C122C_RS09395. MetaNetX MNXR480.
- ADPribose + H2O -> AMP + 2 H+ + alpha-D-Ribose 5-phosphate in the cytoplasm. ADPribose Diphosphatase (EC 3.6.1.13), encoded by C122C_RS03180. MetaNetX MNXR95480.
- H2O + adenosine 3,5-bismonophosphate(4-) -> AMP + phosphate in the cytoplasm. 3, 5-Bisphosphate Nucleotidase (EC 3.1.3.7, 3.1.3.97), no gene assigned. Rhea 10043; KEGG R00188; MetaNetX MNXR96321.
- ATP + Cytidine -> ADP + CMP + H+ in the cytoplasm. ATPcytidine 5-Phosphotransferase (EC 2.7.1.213, 2.7.1.48), encoded by C122C_RS00870. Rhea 24677; KEGG R00513; MetaNetX MNXR97041.
- Cytidine + GTP -> CMP + GDP + H+ in the cytoplasm. cytidine kinase (GTP) (EC 2.7.1.213, 2.7.1.48), encoded by C122C_RS00870. Rhea 28165; KEGG R00517; MetaNetX MNXR97042.
- ATP + CMP <-> ADP + CDP in the cytoplasm. Cytidylate Kinase (CMP) (EC 2.7.4.14, 2.7.4.25), encoded by C122C_RS02370. Rhea 11603; KEGG R00512; MetaNetX MNXR97047.
- ATP + CDP <-> ADP + CTP in the cytoplasm. Nucleoside-Diphosphate Kinase (ATP:CDP) (EC 2.7.4.6), encoded by C122C_RS04030. Rhea 25240; KEGG R00570; MetaNetX MNXR101936.
- CTP + Reduced thioredoxin -> dCTP + H2O + Oxidized thioredoxin in the cytoplasm. ribonucleoside-triphosphate reductase (CTP) (EC 1.17.4.2), encoded by C122C_RS07145. KEGG R02022; MetaNetX MNXR104076.
- ATP + dCDP <-> ADP + dCTP in the cytoplasm. Nucleoside-Diphosphate Kinase (ATP:dCDP) (EC 2.7.4.6), encoded by C122C_RS04030. Rhea 27681; KEGG R02326; MetaNetX MNXR101939.
- CDP + Reduced thioredoxin -> dCDP + H2O + Oxidized thioredoxin in the cytoplasm. Ribonucleoside-Diphosphate Reductase (CDP) (EC 1.17.4.1), encoded by C122C_RS09285 and C122C_RS09280 and C122C_RS09290. KEGG R02024; MetaNetX MNXR104064.
- ATP + dCMP <-> ADP + dCDP in the cytoplasm. Cytidylate Kinase (dCMP) (EC 2.7.4.13, 2.7.4.14, 2.7.4.25), encoded by C122C_RS02370. Rhea 25097; KEGG R01665; MetaNetX MNXR97053.
- ATP + 2-deoxyadenosine -> ADP + dAMP(2-) + H+ in the cytoplasm. Deoxyadenosine Kinase (EC 2.7.1.145, 2.7.1.74, 2.7.1.76), encoded by (C122C_RS03620 or C122C_RS07955) and (C122C_RS07955 or C122C_RS03620). Rhea 23455; KEGG R02089; MetaNetX MNXR97079.
- ATP + dAMP(2-) <-> ADP + dADP in the cytoplasm. ATP:AMP Phosphotransferase Ec:2.7.4.11, encoded by C122C_RS09395. MetaNetX MNXR68634.
- dATP + GMP <-> dADP + GDP in the cytoplasm. guanylate kinase (GMPdATP) (EC 2.7.4.8), encoded by C122C_RS05325 or C122C_RS09155. MetaNetX MNXR69139.
- ATP + dADP <-> ADP + dATP in the cytoplasm. Nucleoside-Diphosphate Kinase (ATP:dADP) (EC 2.7.4.6), encoded by C122C_RS04030. Rhea 27677; KEGG R01137; MetaNetX MNXR101940.
- ATP + Deoxyuridine -> ADP + dUMP + H+ in the cytoplasm. Deoxyuridine Kinase (ATP:Deoxyuridine) (EC 2.7.1.145, 2.7.1.21), encoded by C122C_RS07860. Rhea 28209; KEGG R02099; MetaNetX MNXR97817.
- dUMP + 5,10-Methylenetetrahydrofolate -> 7,8-Dihydrofolate + dTMP in the cytoplasm. Thymidylate Synthase (EC 2.1.1.45), encoded by C122C_RS07035 or C122C_RS08580. KEGG R02101; MetaNetX MNXR104889.
- ATP + dTMP -> ADP + dTDP in the cytoplasm. DTMP Kinase (EC 2.7.4.12, 2.7.4.13, 2.7.4.9), encoded by C122C_RS07995. Rhea 13520; KEGG R02094; MetaNetX MNXR97804.
- ATP + dTDP <-> ADP + dTTP in the cytoplasm. Nucleoside-Diphosphate Kinase (ATP:dTDP) (EC 2.7.4.6), encoded by C122C_RS04030. Rhea 27685; KEGG R02093; MetaNetX MNXR101937.
- ATP + GMP <-> ADP + GDP in the cytoplasm. Guanylate Kinase (GMP:ATP) (EC 2.7.4.8), encoded by C122C_RS09155 or C122C_RS05325. Rhea 20783; KEGG R00332; MetaNetX MNXR100144.
- GMP + 2 H+ + NADPH -> IMP + NADP+ + Ammonium in the cytoplasm. GMP Reductase (EC 1.7.1.7), encoded by C122C_RS00260. Rhea 17188; KEGG R01134; MetaNetX MNXR100382.
- L-aspartate + GTP + IMP -> N6-(1,2-Dicarboxyethyl)-AMP + GDP + 2 H+ + phosphate in the cytoplasm. Adenylosuccinate Synthase (EC 6.3.4.4), encoded by C122C_RS03880. Rhea 15756; KEGG R01135; MetaNetX MNXR95495.
- Guanosine + H2O -> Guanine + D-ribose in the cytoplasm. Guanosine ribohydrolase (EC 3.2.2.1), encoded by C122C_RS04610 or C122C_RS01220 or C122C_RS01225. MetaNetX MNXR69180.
- H2O + Inosine -> Hypoxanthine + D-ribose in the cytoplasm. Inosine hydrolase (EC 3.2.2.8), encoded by C122C_RS01220 or C122C_RS04610 or C122C_RS01225. MetaNetX MNXR69281.
- ATP + GDP <-> ADP + GTP in the cytoplasm. Nucleoside-Diphosphate Kinase (ATP:GDP) (EC 2.7.4.6), encoded by C122C_RS04030. Rhea 27689; KEGG R00330; MetaNetX MNXR96119.
- ATP + UDP <-> ADP + UTP in the cytoplasm. Nucleoside-Diphosphate Kinase (ATP:UDP) (EC 2.7.4.6), encoded by C122C_RS04030. Rhea 25101; KEGG R00156; MetaNetX MNXR101935.
- ATP + Ammonium + UTP -> ADP + CTP + 2 H+ + phosphate in the cytoplasm. CTP Synthase (NH3) (EC 6.3.4.2), encoded by C122C_RS07175. Rhea 16600; KEGG R00571; MetaNetX MNXR96944.
- Cytidine + UTP -> CMP + H+ + UDP in the cytoplasm. UTPcytidine 5-phosphotransferase (EC 2.7.1.48), encoded by C122C_RS00870. MetaNetX MNXR73672.
- Reduced thioredoxin + UTP -> dUTP + H2O + Oxidized thioredoxin in the cytoplasm. ribonucleoside-triphosphate reductase (UTP) (EC 1.17.4.2), encoded by C122C_RS07145. KEGG R02023; MetaNetX MNXR104079.
- ATP + dUDP <-> ADP + dUTP in the cytoplasm. Nucleoside-Diphosphate Kinase (ATP:dUDP) (EC 2.7.4.6), encoded by C122C_RS04030. Rhea 28585; KEGG R02331; MetaNetX MNXR101938.
- ADP + Reduced thioredoxin -> dADP + H2O + Oxidized thioredoxin in the cytoplasm. Ribonucleoside-Diphosphate Reductase (ADP) (EC 1.17.4.1), encoded by C122C_RS09290 and C122C_RS09280 and C122C_RS09285. KEGG R02017; MetaNetX MNXR104060.
- GDP + Reduced thioredoxin -> dGDP + H2O + Oxidized thioredoxin in the cytoplasm. Ribonucleoside-Diphosphate Reductase (GDP) (EC 1.17.4.1), encoded by C122C_RS09280 and C122C_RS09285 and C122C_RS09290. KEGG R02019; MetaNetX MNXR104062.
- ATP + dGMP <-> ADP + dGDP in the cytoplasm. Deoxyguanylate Kinase (dGMP:ATP) (EC 2.7.4.12, 2.7.4.13, 2.7.4.8), encoded by C122C_RS05325 or C122C_RS09155. Rhea 12700; KEGG R02090; MetaNetX MNXR97320.
- ATP + dGDP <-> ADP + dGTP in the cytoplasm. Nucleoside-Diphosphate Kinase (ATP:dGDP) (EC 2.7.4.6), encoded by C122C_RS04030. Rhea 27693; KEGG R01857; MetaNetX MNXR96118.
- Reduced thioredoxin + UDP -> dUDP + H2O + Oxidized thioredoxin in the cytoplasm. Ribonucleoside-Diphosphate Reductase (UDP) (EC 1.17.4.1), encoded by C122C_RS09290 and C122C_RS09285 and C122C_RS09280. KEGG R02018; MetaNetX MNXR104066.
- ATP + Reduced thioredoxin -> dATP + H2O + Oxidized thioredoxin in the cytoplasm. ribonucleoside-triphosphate reductase (ATP) (EC 1.17.4.2), encoded by C122C_RS07145. KEGG R02014; MetaNetX MNXR104070.
- GTP + Reduced thioredoxin -> dGTP + H2O + Oxidized thioredoxin in the cytoplasm. ribonucleoside-triphosphate reductase (GTP) (EC 1.17.4.2), encoded by C122C_RS07145. KEGG R02020; MetaNetX MNXR104073.
- ATP + Thymidine -> ADP + dTMP + H+ in the cytoplasm. Thymidine Kinase (ATP:Thymidine) (EC 2.7.1.145, 2.7.1.21), encoded by C122C_RS07860. KEGG R01567; MetaNetX MNXR104885.
- ATP + UMP -> ADP + UDP in the cytoplasm. uridylate kinase (UMP) (EC 2.7.4.22), no gene assigned.
- H2O + xanthosine -> D-ribose + Xanthine in the cytoplasm. Xanthosine hydrolase (EC 3.2.2.8), encoded by C122C_RS01225 or C122C_RS04610 or C122C_RS01220. MetaNetX MNXR70077.
- ATP + Deoxyguanosine -> ADP + dGMP + H+ in the cytoplasm. ATP:Deoxyguanosine 5-Phosphotransferase (EC 2.7.1.113), encoded by (C122C_RS07955 or C122C_RS03620) and (C122C_RS03620 or C122C_RS07955). MetaNetX MNXR1527.
- Cytidine + ITP(3-) -> CMP + H+ + IDP(3-) in the cytoplasm. ITPcytidine 5-phosphotransferase (EC 2.7.4.14), encoded by C122C_RS02370. MetaNetX MNXR73711.
- ATP + IDP(3-) <-> ADP + ITP(3-) in the cytoplasm. Nucleoside-Diphosphate Kinase (ATP:IDP) (EC 2.7.4.6), encoded by C122C_RS04030. Rhea 30350; KEGG R00722; MetaNetX MNXR101941.